Cholesterol metabolism in Lachnospira nov ERR1022391
Subsystem of AGORA2 Lachnospira nov ERR1022391, a genome-scale metabolic model of Lachnospira nov ERR1022391, version 2.01. It holds 4 reactions and 3 genes.
Reactions are grouped by the subsystem they have in other AGORA2 strains.

1. Dimethylallyltranstransferase (DMATT), EC 2.5.1.1
   Dimethylallyl diphosphate + Isopentenyl diphosphate -> Geranyl diphosphate + Diphosphate  (cytoplasm)
   Genes: ERR1022391.contigs.RAST.CDS.2174 and unknown genes

2. Geranyltranstransferase (GRTT), EC 2.5.1.10
   Geranyl diphosphate + Isopentenyl diphosphate -> Farnesyl diphosphate + Diphosphate  (cytoplasm)
   Genes: unknown genes and ERR1022391.contigs.RAST.CDS.2174

3. Farnesyltranstransferase (FRTT), EC 2.5.1.29
   Farnesyl diphosphate + Isopentenyl diphosphate -> 2-trans,6-trans,10-trans-geranylgeranyl diphosphate(3-) + Diphosphate  (cytoplasm)
   Genes: ERR1022391.contigs.RAST.CDS.2563

4. Farnesyltranstransferase (Trans, Trans, Cis-Geranylgeranyl Diphosphate-Generating) (FT), EC 2.5.1.-
   Farnesyl diphosphate + Isopentenyl diphosphate -> Diphosphate + trans,trans,cis-Geranylgeranyl diphosphate  (cytoplasm)
   Genes: ERR1022391.contigs.RAST.CDS.2681

Genes: ERR1022391.contigs.RAST.CDS.2174, ERR1022391.contigs.RAST.CDS.2563, ERR1022391.contigs.RAST.CDS.2681